Cardiolipin Biosynthesis CL(i-12:0/i-15:0/a-15:0/18:2(9Z,11Z))[rac] (PW412508)

Organism: Homo sapiens
Category: Metabolic

Summary:
Cardiolipin (CL) is an important component of the inner mitochondrial membrane where it constitutes about 20% of the total lipid composition. It is essential for the optimal function of numerous enzymes that are involved in mitochondrial energy metabolism (Wikipedia). Cardiolipin biosynthesis occurs mainly in the mitochondria, but there also exists an alternative synthesis route for CDP-diacylglycerol that takes place in the endoplasmic reticulum. This second route may supplement this pathway. All membrane-localized enzymes are coloured dark green in the image. First, dihydroxyacetone phosphate (or glycerone phosphate) from glycolysis is used by the cytosolic enzyme glycerol-3-phosphate dehydrogenase [NAD(+)] to synthesize sn-glycerol 3-phosphate. Second, the mitochondrial outer membrane enzyme glycerol-3-phosphate acyltransferase esterifies an acyl-group to the sn-1 position of sn-glycerol 3-phosphate to form 1-acyl-sn-glycerol 3-phosphate (lysophosphatidic acid or LPA). Third, the enzyme 1-acyl-sn-glycerol-3-phosphate acyltransferase converts LPA into phosphatidic acid (PA or 1,2-diacyl-sn-glycerol 3-phosphate) by esterifying an acyl-group to the sn-2 position of the glycerol backbone. PA is then transferred to the inner mitochondrial membrane to continue cardiolipin synthesis. Fourth, magnesium-dependent phosphatidate cytidylyltransferase catalyzes the conversion of PA into CDP-diacylglycerol. Fifth, CDP-diacylglycerol--glycerol-3-phosphate 3-phosphatidyltransferase synthesizes phosphatidylglycerophosphate (PGP). Sixth, phosphatidylglycerophosphatase and protein-tyrosine phosphatase dephosphorylates PGP to form phosphatidylglycerol (PG). Last, cardiolipin synthase catalyzes the synthesis of cardiolipin by transferring a phosphatidyl group from a second CDP-diacylglycerol to PG. It requires a divalent metal cation cofactor.

Reactions among these elements:
1. Dihydroxyacetone phosphate + NADH => Glycerol 3-phosphate + NAD; enzyme: Glycerol-3-phosphate dehydrogenase [NAD(+)], cytoplasmic (GPD1)
2. Isododecanoyl-CoA + Glycerol 3-phosphate => Coenzyme A + LysoPA(i-12:0/0:0); enzyme: Glycerol-3-phosphate acyltransferase (GPAM)
3. LysoPA(i-12:0/0:0) + Isopentadecanoyl-CoA => PA(i-12:0/i-15:0) + Coenzyme A; enzyme: 1-Acyl-sn-glycerol-3-phosphate acyltransferase epsilon (AGPAT5)
4. Cytidine triphosphate + PA(i-12:0/i-15:0) => Pyrophosphate + CDP-DG(i-12:0/i-15:0); enzyme: Phosphatidate cytidylyltransferase 2 (CDS2)
5. CDP-DG(i-12:0/i-15:0) + Glycerol 3-phosphate => PGP(i-12:0/i-15:0) + Cytidine monophosphate; enzyme: CDP-diacylglycerol--glycerol-3-phosphate 3-phosphatidyltransferase, mitochondrial (PGS1)

Proteins:
Glycerol-3-phosphate dehydrogenase [NAD(+)], cytoplasmic (GPD1, P21695); 1-Acyl-sn-glycerol-3-phosphate acyltransferase epsilon (AGPAT5, Q9NUQ2); Phosphatidate cytidylyltransferase 2 (CDS2, O95674); CDP-diacylglycerol--glycerol-3-phosphate 3-phosphatidyltransferase, mitochondrial (PGS1, Q32NB8); Phosphatidylglycerophosphatase and protein-tyrosine phosphatase 1 (PTPMT1, Q8WUK0); Cardiolipin synthase (CRLS1, Q9UJA2); Glycerol-3-phosphate acyltransferase

Genes in the diagram:
GPAM

Metabolites:
CDP-DG(a-15:0/18:2(9Z,11Z)); CDP-DG(i-12:0/i-15:0); Coenzyme A; Cytidine monophosphate; Cytidine triphosphate; Dihydroxyacetone phosphate; Glycerol 3-phosphate; Hydrogen Ion; Isododecanoyl-CoA; Isopentadecanoyl-CoA; LysoPA(i-12:0/0:0); NAD; NADH; PA(i-12:0/i-15:0); PG(16:0/16:0); PGP(i-12:0/i-15:0); Phosphate; Pyrophosphate; Water

References:
PMID 16678169, PMID 21173190, PMID 22409430, PMID 18238778